One subsystem of Generated by homology with MetaCyc database (JunGeng/Microbiota-D3), a genome-scale metabolic model of Faecalibacterium prausnitzii: 7 reactions and 7 genes.

- beta-D-fructose 1,6-bisphosphate <=> glycerone phosphate + D-glyceraldehyde 3-phosphate in the system. fructose-bisphosphate aldolase;fructose-1,6-bisphosphate aldolase;D-fructose-1,6-bisphosphate D-glyceraldehyde-3-phosphate-lyase (glycerone-phosphate-forming);fructose bisphosphate aldolase;D-fructose 1,6-bisphosphate aldolase (EC 4.1.2.13), encoded by WP_005935203.1. Rhea 14732; KEGG R01068.
- D-glyceraldehyde 3-phosphate <=> glycerone phosphate in the system. triose phosphate isomerase;D-glyceraldehyde-3-phosphate aldose-ketose-isomerase;triosephosphate isomerase;triose-phosphate isomerase (EC 5.3.1.1), encoded by WP_005931061.1. Rhea 18588; KEGG R01015.
- D-glyceraldehyde 3-phosphate + NAD+ + phosphate <=> 3-phospho-D-glyceroyl-phosphate + NADH + H+ in the system. glyceraldehyde-3-phosphate dehydrogenase;NAD-dependent glyceraldehyde-3-phosphate dehydrogenase;NAD+-dependent glyceraldehyde-3-phosphate dehydrogenase;glyceraldehyde 3-phosphate dehydrogenase (EC 1.2.1.12), encoded by WP_005931138.1. Rhea 10303; KEGG R01061.
- ATP + 3-phospho-D-glycerate <=> ADP + 3-phospho-D-glyceroyl-phosphate in the system. phosphoglycerate kinase;3-phosphoglycerate kinase (EC 2.7.2.3), encoded by WP_005931064.1. Rhea 14804; KEGG R01512.
- 2-phospho-D-glycerate <=> phosphoenolpyruvate + H2O in the system. enolase;phosphoglycerate enolase;phosphopyruvate hydratase (EC 4.2.1.11), encoded by WP_005931378.1. Rhea 10167; KEGG R00658.
- ATP + hydrogencarbonate + pyruvate => ADP + oxaloacetate + H+ + phosphate in the system. pyruvate carboxylase (EC 6.4.1.1), encoded by WP_005932672.1. Rhea 20845; KEGG R00344.
- D-glucose-6-phosphate <=> beta-D-fructofuranose 6-phosphate in the system. phosphohexose isomerase;phosphoglucose isomerase;glucose-6-phosphate isomerase;Glucose-6-phosphate isomerase;glucose 6-phosphate isomerase (EC 5.3.1.9), encoded by WP_005932941.1. Rhea 11819; KEGG R00771.

Subsystem: gluconeogenesis III